One subsystem of AGORA 1.03 Lysinibacillus sphaericus C3-41, a genome-scale metabolic model of Lysinibacillus sphaericus C3-41: 8 reactions and 11 genes.

1. acetyl-CoA C-acyltransferase (butanoyl-CoA) (r), EC 2.3.1.16, 2.3.1.9
   Acetyl-CoA + Butanoyl-CoA ⇌ 3-Oxohexanoyl-CoA + CoA  (cytosol)
   Genes: g.1506.peg.286 or (g.1506.peg.1675 or g.1506.peg.44 or g.1506.peg.4362) or (g.1506.peg.4362 or g.1506.peg.44 or g.1506.peg.1675)

2. acetyl-CoA C-acyltransferase (hexanoyl-CoA) (r), EC 2.3.1.9
   Acetyl-CoA + Hexanoyl-CoA (n-C6:0CoA) ⇌ 3-Oxooctanoyl-CoA + CoA  (cytosol)
   Genes: g.1506.peg.286 or (g.1506.peg.4362 or g.1506.peg.44 or g.1506.peg.1675)

3. acetyl-CoA C-acyltransferase (octanoyl-CoA) (r), EC 2.3.1.16, 2.3.1.9
   Acetyl-CoA + Octanoyl-CoA (n-C8:0CoA) ⇌ 3-Oxodecanoyl-CoA + CoA  (cytosol)
   Genes: g.1506.peg.286 or (g.1506.peg.44 or g.1506.peg.4362 or g.1506.peg.1675)

4. acetyl-CoA C-acyltransferase (decanoyl-CoA) (r), EC 2.3.1.9
   Acetyl-CoA + Decanoyl-CoA (n-C10:0CoA) ⇌ 3-Oxododecanoyl-CoA + CoA  (cytosol)
   Genes: g.1506.peg.286 or (g.1506.peg.4362 or g.1506.peg.44 or g.1506.peg.1675)

5. acetyl-CoA C-acyltransferase (dodecanoyl-CoA) (r), EC 2.3.1.16, 2.3.1.9
   Acetyl-CoA + Dodecanoyl-CoA (n-C12:0CoA) ⇌ 3-Oxotetradecanoyl-CoA + CoA  (cytosol)
   Genes: g.1506.peg.286 or (g.1506.peg.1675 or g.1506.peg.4362 or g.1506.peg.44)

6. acetyl-CoA C-acyltransferase (tetradecanoyl-CoA) (r), EC 2.3.1.155, 2.3.1.16, 2.3.1.9
   Acetyl-CoA + Tetradecanoyl-CoA (n-C14:0CoA) ⇌ 3-oxopalmitoyl-CoA(4-) + CoA  (cytosol)
   Genes: g.1506.peg.286 or (g.1506.peg.44 or g.1506.peg.4362 or g.1506.peg.1675)

7. Acetyl Coenzyme A Acp Transacylase, EC 2.3.1.-, 2.3.1.179, 2.3.1.180
   acyl carrier protein + Acetyl-CoA ⇌ Acetyl-ACP + CoA  (cytosol)
   Genes: g.1506.peg.530 and (g.1506.peg.656 or g.1506.peg.2273)

8. Malonyl Coenzyme A-Acp Transacylase, EC 2.3.1.-, 2.3.1.0, 2.3.1.39
   acyl carrier protein + Malonyl-CoA ⇌ CoA + Malonyl-[acyl-carrier protein]  (cytosol)
   Genes: g.1506.peg.301 or g.1506.peg.685 or g.1506.peg.2375 or g.1506.peg.2739

Genes: g.1506.peg.286, g.1506.peg.1675, g.1506.peg.44, g.1506.peg.4362, g.1506.peg.530, g.1506.peg.656, g.1506.peg.2273, g.1506.peg.301, g.1506.peg.685, g.1506.peg.2375, g.1506.peg.2739

Subsystem: Fatty acid oxidation